Staphylococcus_intermedius_ATCC_27335 (opencobra/cobratoolbox): NAD metabolism
Organism: Staphylococcus intermedius
14 reactions and 9 genes.

1. NAD Kinase, EC 2.7.1.23
   ATP + Nicotinamide adenine dinucleotide => ADP + proton + Nicotinamide adenine dinucleotide phosphate  (cytosol)
   Genes: g.31991.CDS.1876

2. NAD kinase (dTTP), EC 2.7.1.23
   dTTP + Nicotinamide adenine dinucleotide => dTDP + proton + Nicotinamide adenine dinucleotide phosphate  (cytosol)
   Genes: g.31991.CDS.1876

3. NAD Nucleosidase, EC 3.2.2.5, 3.2.2.6, 3.5.1.-
   Water + Nicotinamide adenine dinucleotide => ADPribose + proton + Nicotinamide  (cytosol)

4. nicotinamidase, EC 3.5.1.19
   Water + Nicotinamide => Nicotinate + Ammonium  (cytosol)
   Genes: g.31991.CDS.1260

5. NAPRTase, EC 2.4.2.11
   proton + Nicotinate + 5-Phospho-alpha-D-ribose 1-diphosphate => Nicotinate D-ribonucleotide + Diphosphate  (cytosol)
   Genes: g.31991.CDS.845

6. Nicotinate-Nucleotide Adenylyltransferase, EC 2.7.7.1, 2.7.7.18
   ATP + proton + Nicotinate D-ribonucleotide => Deamino-NAD+ + Diphosphate  (cytosol)
   Genes: g.31991.CDS.1870 or g.31991.CDS.1870

7. NAD synthase (nh3), EC 6.3.1.5, 6.3.5.1
   ATP + Deamino-NAD+ + Ammonium => AMP + proton + Nicotinamide adenine dinucleotide + Diphosphate  (cytosol)
   Genes: g.31991.CDS.721

8. NAD Synthase (Glutamine-Hydrolysing), EC 6.3.5.1
   ATP + Deamino-NAD+ + L-glutamine + Water => AMP + L-glutamate(1-) + proton + Nicotinamide adenine dinucleotide + Diphosphate  (cytosol)

9. Nicotinate-nucleotide dimethylbenzimidazole phosphoribosyltransferase, EC 2.4.2.21
   5,6-Dimethylbenzimidazole + Nicotinate D-ribonucleotide => N1-(5-Phospho-alpha-D-ribosyl)-5,6-dimethylbenzimidazole + proton + Nicotinate  (cytosol)
   Genes: unknown gene

10. nucleotide phosphatase, EC 2.4.2.1
   proton + Nicotinate + alpha-D-Ribose 1-phosphate <=> Nicotinate D-ribonucleoside + hydrogenphosphate  (cytosol)
   Genes: g.31991.CDS.518 or g.31991.CDS.479

11. Purine-Nucleoside Phosphorylase, EC 2.4.2, 2.4.2.1
   hydrogenphosphate + N-Ribosylnicotinamide <=> proton + Nicotinamide + alpha-D-Ribose 1-phosphate  (cytosol)
   Genes: (g.31991.CDS.518 or g.31991.CDS.479) or g.31991.CDS.479

12. nicotinamide-nucleotide adenylyltransferase, EC 2.7.7.1, 2.7.7.18
   ATP + proton + NMN => Nicotinamide adenine dinucleotide + Diphosphate  (cytosol)
   Genes: g.31991.CDS.1870

13. NMN phosphatase
   ADP + proton + NMN => ATP + N-Ribosylnicotinamide  (cytosol)
   Genes: g.31991.CDS.1280

14. Nicotinate-Nucleotide Diphosphorylase (Carboxylating), EC 2.4.2.19
   2 proton + 5-Phospho-alpha-D-ribose 1-diphosphate + quinolinate(2-) => carbon dioxide + Nicotinate D-ribonucleotide + Diphosphate  (cytosol)
   Genes: g.31991.CDS.1316

Genes: g.31991.CDS.1876, g.31991.CDS.721, g.31991.CDS.845, g.31991.CDS.1870, g.31991.CDS.1280, g.31991.CDS.1260, g.31991.CDS.1316, g.31991.CDS.518, g.31991.CDS.479